One subsystem of AGORA2 Helicobacter pylori Hp H 43, a genome-scale metabolic model of Helicobacter pylori Hp H 43, version 2.01: 20 reactions and 17 genes.
Reactions are grouped by the subsystem they have in other AGORA2 strains.

1. arabinose isomerase, EC 5.3.1.3
   D-Arabinose <-> D-ribulose  (cytoplasm)

2. D-ribulokinase (reversible), EC 2.7.1.16, 2.7.1.47
   ATP + D-ribulose <-> ADP + H+ + D-ribulose 5-phosphate(2-)  (cytoplasm)
   Genes: AYS17_RS00360 or WP_001228614.1

3. Ribulose 5-Phosphate 3-Epimerase, EC 5.1.3.1
   D-ribulose 5-phosphate(2-) <-> D-xylulose 5-phosphate(2-)  (cytoplasm)
   Genes: AYS17_RS07285 or WP_000861482.1

4. D-xylulose-5-phosphate:thiamin diphosphate glycolaldehydetransferase
   H+ + Thiamine diphosphate + D-xylulose 5-phosphate(2-) <-> alpha,beta-Dihydroxyethyl-ThDP + Glyceraldehyde 3-phosphate  (cytoplasm)
   Genes: WP_001882838.1

5. Transaldolase, EC 2.2.1.2
   Glyceraldehyde 3-phosphate + Sedoheptulose 7-phosphate <-> D-Erythrose 4-phosphate + D-Fructose 6-phosphate  (cytoplasm)
   Genes: 992048.3.1444_41.peg

6. Sedoheptulose 1,7-bisphosphate D-glyceraldehyde-3-phosphate-lyase, EC 4.1.2.13
   Sedoheptulose 1,7-bisphosphate <-> Dihydroxyacetone phosphate + D-Erythrose 4-phosphate  (cytoplasm)
   Genes: AYS17_RS00705

7. Transketolase, EC 2.2.1.1
   D-Erythrose 4-phosphate + D-xylulose 5-phosphate(2-) <-> D-Fructose 6-phosphate + Glyceraldehyde 3-phosphate  (cytoplasm)
   Genes: 992048.3.1156_42.peg

8. Transketolase, EC 2.2.1.1
   alpha-D-Ribose 5-phosphate + D-xylulose 5-phosphate(2-) <-> Glyceraldehyde 3-phosphate + Sedoheptulose 7-phosphate  (cytoplasm)
   Genes: 992048.3.1156_42.peg

9. Ribose-5-Phosphate Isomerase, EC 5.3.1.6
   alpha-D-Ribose 5-phosphate <-> D-ribulose 5-phosphate(2-)  (cytoplasm)
   Genes: 992048.3.587_40.peg

10. beta-D-Glucose-6-phosphateNADP+ 1-oxoreductase, EC 1.1.1.49
   beta-D-glucose 6-phosphate + NADP+ <-> 6-phospho-D-glucono-1,5-lactone + H+ + NADPH  (cytoplasm)
   Genes: 992048.3.409_46.peg

11. Glucose 6-Phosphate Dehydrogenase, EC 1.1.1.363, 1.1.1.49
   D-Glucose 6-phosphate + NADP+ <-> 6-phospho-D-glucono-1,5-lactone + H+ + NADPH  (cytoplasm)
   Genes: 992048.3.409_46.peg

12. 6-Phosphogluconolactonase, EC 3.1.1.31
   6-phospho-D-glucono-1,5-lactone + H2O -> 6-Phospho-D-gluconate + H+  (cytoplasm)
   Genes: 992048.3.408_31.peg

13. 6-phosphogluconate dehydratase, EC 4.2.1.12
   6-Phospho-D-gluconate -> 2-Dehydro-3-deoxy-D-gluconate 6-phosphate + H2O  (cytoplasm)
   Genes: 992048.3.410_2.peg

14. 2-dehydro-3-deoxy-phosphogluconate aldolase, EC 4.1.2.14
   2-Dehydro-3-deoxy-D-gluconate 6-phosphate -> Glyceraldehyde 3-phosphate + Pyruvate  (cytoplasm)

15. Glucose dehydrogenase (ubiquinone-8 as acceptor), periplasmatic
   D-glucose [periplasm] + H2O [periplasm] + Ubiquinone-8 [cytoplasm] -> D-gluconate [periplasm] + H+ [periplasm] + Ubiquinol-8 [cytoplasm]

16. gluconokinase, EC 2.7.1.12
   ATP + D-gluconate -> 6-Phospho-D-gluconate + ADP + H+  (cytoplasm)

17. ATP:Sedoheptulose 1-Phosphotransferase, EC 2.7.1.3
   Sedoheptulose + ATP <-> Sedoheptulose 1-phosphate + ADP + H+  (cytoplasm)
   Genes: WP_061449509.1

18. Phosphopentomutase, EC 5.4.2.-, 5.4.2.2, 5.4.2.7
   alpha-D-Ribose 1-phosphate <-> alpha-D-Ribose 5-phosphate  (cytoplasm)
   Genes: WP_001172267.1 or AYS17_RS01830

19. Phosphoribosylpyrophosphate Synthetase, EC 2.7.6.1
   ATP + alpha-D-Ribose 5-phosphate <-> AMP + H+ + 5-Phospho-alpha-D-ribose 1-diphosphate  (cytoplasm)
   Genes: AYS17_RS03750 or WP_001874572.1

20. 2-Deoxy-D-Ribose 1-Phosphate 1, 5-Phosphomutase Ec:5.4.2.7
   2-Deoxy-D-ribose 1-phosphate <-> 2-deoxy-D-ribose 5-phosphate(2-)  (cytoplasm)
   Genes: AYS17_RS01830 or WP_001172267.1

Genes: 992048.3.410_2.peg, AYS17_RS00705, 992048.3.409_46.peg, WP_061449509.1, 992048.3.408_31.peg, WP_001172267.1, AYS17_RS01830, AYS17_RS03750, WP_001874572.1, AYS17_RS00360, WP_001228614.1, AYS17_RS07285, WP_000861482.1, 992048.3.587_40.peg, 992048.3.1444_41.peg, WP_001882838.1, 992048.3.1156_42.peg

Subsystem: Pentose phosphate pathway